# ABC transporters - Bacillus thuringiensis MC28
KEGG pathway btm02010
Organism: Bacillus thuringiensis MC28 (Prokaryotes > Bacteria > Bacilli > Bacillus)
Derived from the reference map by orthology, which does not show that the pathway is active here.
Class: Environmental Information Processing > Membrane transport

The ATP-binding cassette (ABC) transporters form one of the largest known protein families, and are widespread in bacteria, archaea, and eukaryotes. They couple ATP hydrolysis to active transport of a wide variety of substrates such as ions, sugars, lipids, sterols, peptides, proteins, and drugs. The structure of a prokaryotic ABC transporter usually consists of three components; typically two integral membrane proteins each having six transmembrane segments, two peripheral proteins that bind and hydrolyze ATP, and a periplasmic (or lipoprotein) substrate-binding protein. Many of the genes for the three components form operons as in fact observed in many bacterial and archaeal genomes. On the other hand, in a typical eukaryotic ABC transporter, the membrane spanning protein and the ATP-binding protein are fused, forming a multi-domain protein with the membrane-spanning domain (MSD) and the nucleotide-binding domain (NBD).

Interactions and regulation (reference wiring, genes placed by orthology):
* Orthophosphate is linked to the complex of pstB + MC28_3562 [pstA]/MC28_5443 [pstA] + MC28_3563 [pstC]/MC28_5442 [pstC] + MC28_3564 [pstS]/MC28_5441 [pstS] (relation type not given).
* Orthophosphoric monoester is linked to the complex of phnC + MC28_2828 [phnE]/MC28_2829 [phnE] + MC28_2831 [phnD] (relation type not given).
* Alkanesulfonate is linked to the complex of ssuB + MC28_2105 [ssuC] + MC28_2106 [ssuA] (relation type not given).
* 4-Amino-5-hydroxymethyl-2-methylpyrimidine/N-Formyl-4-amino-5-aminomethyl-2-methylpyrimidine is linked to the complex of MC28_0007 [thiX] + MC28_0008 [thiY] (relation type not given).
* L-Aspartate/L-Glutamate/L-Glutamine is linked to the complex of MC28_5368 [peb1A] + MC28_5370 [peb1B]/MC28_5369 [peb1B] + MC28_5367 [peb1C] (relation type not given).
* Hemine is linked to the complex of MC28_2378 [hrtA] + MC28_2379 [hrtB] (relation type not given).
* Bacitracin is linked to the complex of MC28_4987 [bcrA] + MC28_4986 [bcrB] (relation type not given).
* Spermidine/Putrescine is linked to the complex of potA + MC28_0517 [potC] + MC28_0518 [potD] (relation type not given).
* Fe3+ is linked to the complex of MC28_0552 [afuC]/MC28_0931 [afuC] + MC28_0553 [afuB]/MC28_0933 [afuB] + MC28_0551 [afuA]/MC28_0932 [afuA]/MC28_4490 [afuA] (relation type not given).
* Molybdate is linked to MC28_4901 [modA] (relation type not given).
* L-Cystine is linked to the complex of MC28_0133 [tcyC] + MC28_0132 [tcyB] + MC28_0131 [tcyA] (relation type not given).
* Bacitracin is linked to the complex of MC28_4109 [bceA]/MC28_4116 [bceA]/MC28_G165 [bceA] + MC28_G164 [bceB]/MC28_4108 [bceB]/MC28_4115 [bceB] (relation type not given).
* L-Arginine/L-Lysine/L-Histidine is linked to the complex of MC28_3445 [artP] + MC28_3444 [artQ] + MC28_3443 [artR] (relation type not given).
* Maltose/Maltodextrin is linked to MC28_3306 [msmX] (relation type not given).
* Betaine/Choline/L-Proline is linked to the complex of MC28_1976 [proV] + MC28_1975 [proW] + MC28_1977 [proX] (relation type not given).
* Betaine/Choline/L-Proline is linked to the complex of MC28_1451 [opuA] + MC28_1452 [opuC] (relation type not given).
* Galactose oligosaccharide/Cyclomaltodextrin/Maltodextrin is linked to the complex of MC28_3306 [msmX] + MC28_3301 [ganQ] + MC28_3302 [ganP] + MC28_3303 [cycB] (relation type not given).
* L-Valine/L-Leucine/L-Isoleucine is linked to the complex of MC28_1137 [livG] + MC28_1140 [livM] + MC28_1139 [livH] + MC28_1136 [livK]/MC28_G191 [livK] (relation type not given).
* Melibiose/Raffinose/Isomaltotriose is linked to MC28_3306 [msmX] (relation type not given).
* Mannitol/D-Sorbitol is linked to MC28_3306 [msmX] (relation type not given).
* D-Methionine is linked to the complex of metN1/metN3/metN2 + MC28_4878 [metQ] group (MC28_4878 [metQ], MC28_4248 [metQ], MC28_4249 [metQ], MC28_5028 [metQ]) (relation type not given).
* Sucrose/Maltose/alpha,alpha-Trehalose is linked to MC28_3306 [msmX] (relation type not given).
* Oligopeptide is linked to the complex of MC28_0405 [oppF] + MC28_0403 [oppC] + MC28_0402 [oppB] + MC28_1047 [oppA] group (MC28_1047 [oppA], MC28_1251 [oppA], MC28_4891 [oppA], MC28_4894 [oppA], MC28_2037 [oppA], MC28_2735 [oppA], MC28_2736 [oppA], MC28_2737 [oppA], MC28_D072 [oppA], MC28_D180 [oppA], MC28_0401 [oppA]) (relation type not given).
* Cellobiose is linked to MC28_3306 [msmX] (relation type not given).
* alpha-1,5-L-Arabinobiose/alpha-1,5-L-Arabinotriose/alpha-1,5-L-Arabinotetraose is linked to MC28_3306 [msmX] (relation type not given).
* Chitobiose is linked to MC28_3306 [msmX] (relation type not given).
* Fe(III)hydroxamate is linked to the complex of MC28_3806 [fhuD] + MC28_3807 [fhuB] (relation type not given).
* D-Glucose/D-Mannose is linked to MC28_3306 [msmX] (relation type not given).
* Adenosine/Inosine/Uridine is linked to the complex of MC28_2962 [bmpA] + MC28_2959 [nupC] + MC28_2961 [nupA] + MC28_2960 [nupB] (relation type not given).
* Zinc cation is linked to the complex of MC28_3573 [znuC] + MC28_3572 [znuB] + MC28_1245 [znuA] (relation type not given).
* AI-2/D-Ribose/D-Xylose is linked to the complex of rbsA + MC28_5391 [rbsC] + MC28_5392 [rbsB] (relation type not given).
* Biotin is linked to MC28_2775 [bioY]/MC28_4186 [bioY] (relation type not given).
* AI-2 is linked to the complex of MC28_2163 [lsrA] + MC28_2162 [lsrC] + MC28_2159 [lsrB] (relation type not given).
* Biotin is linked to the complex of MC28_1845 [ecfT]/MC28_4853 [ecfT]/MC28_2448 [ecfT] + ecfA1 + MC28_2775 [bioY]/MC28_4186 [bioY] + ecfA2 (relation type not given).
* sn-Glycerol 3-phosphate is linked to the complex of MC28_5289 [ugpC] + MC28_5292 [ugpB] (relation type not given).

Genes:
* MC28_2106: aliphatic sulfonates-binding protein [K15553]
* MC28_2105: aliphatic sulfonates transport permease protein ssuC [K15554]
* ssuB (MC28_2107): Aliphatic sulfonates import ATP-binding protein ssuB [K15555; EC 7.6.2.14]
* MC28_0008: ABC transporter, substrate-binding protein [K15598]
* MC28_0007: ABC transporter, permease [K15599]
* MC28_4901: Molybdenum ABC transporter, periplasmic molybdate-binding protein [K02020]
* MC28_0551: 2-aminoethylphosphonate ABC transport system, 1-aminoethylphosphonate-binding protein component [K02012]
* MC28_0932: extracellular solute-binding protein [K02012]
* MC28_4490: ABC transporter, periplasmic substrate-binding protein, putative [K02012]
* MC28_0553: ABC transporter, permease [K02011]
* MC28_0933: Zn-dependent hydrolase [K02011]
* MC28_0552: ABC transporter, ATP-binding protein [K02010; EC 7.2.2.7]
* MC28_0931: ABC transporter ATP-binding protein [K02010; EC 7.2.2.7]
* MC28_0518: Spermidine/putrescine abc transporter, spermidine/putrescine-binding protein [K11069]
* MC28_0517: Spermidine/putrescine ABC transporter, permease [K11070]
* potA (MC28_0515): Spermidine/putrescine import ATP-binding protein potA [K11072; EC 7.6.2.11]
* MC28_1977: Glycine betaine-binding protein [K02002]
* MC28_1975: glycine betaine transport system permease protein [K02001]
* MC28_1976: Glycine betaine transport ATP-binding protein opuAA [K02000; EC 7.6.2.9]
* MC28_1452: Glycine betaine/L-proline ABC transporter, permease/glycine betaine/L-proline-binding protein [K05845, K05846]
* MC28_1451: Glycine betaine ABC transporter, ATP-binding protein [K05847; EC 7.6.2.9]
* MC28_3306: ABC transporter [K10112; EC 7.5.2.-]
* MC28_3303: Maltosaccharide ABC transporter, maltosaccharide-binding protein [K15770]
* MC28_3302: ABC maltose/maltodextrin transporter, permease subunit [K15771]
* MC28_3301: Maltose/maltodextrin transport system [K15772]
* MC28_2962: lipoprotein, Bmp family [K07335]
* MC28_2960: ABC transporter, permease protein [K23535]
* MC28_2959: Branched-chain amino acid transport system, permease component [K23536]
* MC28_2961: ABC transporter [K23537]
* MC28_5392: RbsB [K10439]
* MC28_5391: ribose ABC transporter permease [K10440]
* rbsA (MC28_5390): Ribose import ATP-binding protein rbsA [K10441; EC 7.5.2.7]
* rbsD (MC28_5389): D-ribose pyranase [K06726; EC 5.4.99.62]
* MC28_5292: glycerol-3-phosphate ABC transporter glycerol-3-phosphate-binding protein [K05813]
* MC28_5289: Cof-like hydrolase [K05816; EC 7.6.2.10]
* MC28_3564: Phosphate ABC transporter, phosphate-binding protein [K02040]
* MC28_5441: phosphate-binding protein [K02040]
* MC28_3563: ABC-type phosphate transport system permease component [K02037]
* MC28_5442: Phosphate ABC transporter, permease protein PstC [K02037]
* MC28_3562: ABC transporter permease protein [K02038]
* MC28_5443: Phosphate ABC transporter, permease protein PstA [K02038]
* pstB (MC28_3561): Phosphate import ATP-binding protein pstB [K02036; EC 7.3.2.1]
* MC28_2831: Phosphonate ABC transporter, phosphate-binding protein [K02044]
* MC28_2828: Phosphonate ABC transporter, permease protein [K02042]
* MC28_2829: phosphonate ABC transporter, inner membrane subunit [K02042]
* phnC (MC28_2830): Phosphonates import ATP-binding protein phnC [K02041; EC 7.3.2.2]
* MC28_5368: amino acid ABC transporter, amino acid-binding protein [K10039]
* MC28_5370: Polar amino acid ABC transporter, inner membrane subunit [K10040]
* MC28_5369: Polar amino acid ABC transporter, inner membrane subunit [K10040]
* MC28_5367: ABC transporter [K10041; EC 7.4.2.1]
* MC28_0131: amino acid ABC transporter amino acid-binding protein [K02424]
* MC28_0132: Cystine transport system permease protein [K10009]
* MC28_0133: YckI [K10010; EC 7.4.2.1]
* MC28_3445: Arginine-binding extracellular protein artP [K23059]
* MC28_3444: Arginine transport system permease protein artQ [K17077]
* MC28_3443: amino acid ABC transporter, ATP-binding protein [K23060; EC 7.4.2.1]
* MC28_1136: Branched-chain amino acid ABC transporter, substrate-binding protein [K01999]
* MC28_G191: leucine-specific binding protein [K01999]
* MC28_1139: Branched-chain amino acid ABC transporter, permease [K01997]
* MC28_1140: Branched chain amino acid ABC transporter, permease [K01998]
* MC28_1137: Branched-chain amino acid ABC transporter, ATP-binding protein [K01995]
* MC28_4878: NLPA lipoprotein [K02073]
* MC28_4248: Amino acid ABC transporter [K02073]
* MC28_4249: Amino acid ABC transporter [K02073]
* MC28_5028: ABC transporter, substrate-binding protein [K02073]
* metN1 (MC28_4877): Methionine import ATP-binding protein metN 4 [K02071]
* metN3 (MC28_4251): Methionine import ATP-binding protein metN 2 [K02071]
* metN2 (MC28_5026): Methionine import ATP-binding protein metN 2 [K02071]
* MC28_1047: Oligopeptide transporter, periplasmic-binding protein [K15580]
* MC28_1251: Oligopeptide ABC transporter, oligopeptide-binding protein [K15580]
* MC28_4891: oligopeptide ABC transporter, oligopeptide-binding protein [K15580]
* MC28_4894: Oligopeptide transporter, periplasmic-binding protein [K15580]
* MC28_2037: Oligopeptide ABC transporter, oligopeptide-binding protein [K15580]
* MC28_2735: Extracellular solute-binding protein family 5 [K15580]
* MC28_2736: Extracellular solute-binding protein family 5 [K15580]
* MC28_2737: Extracellular solute-binding protein family 5 [K15580]
* MC28_D072: family 5 extracellular solute-binding protein [K15580]
* MC28_D180: family 5 extracellular solute-binding protein [K15580]
* MC28_0401: oligopeptide-binding protein OppA [K15580]
* MC28_0402: oligopeptide ABC transporter, permease protein [K15581]
* MC28_0403: oligopeptide ABC transporter, permease protein [K15582]
* MC28_0405: oligopeptide transport ATP-binding protein oppF [K10823]
* MC28_3806: Iron compound ABC transporter, iron compound-binding protein [K23227]
* MC28_3807: Iron compound ABC transporter, permease [K23228]
* MC28_1245: Laminin-binding surface protein [K09815]
* MC28_3572: ABC-type Mn2+/Zn2+ transport system, permease component [K09816]
* MC28_3573: Zinc uptake system ATP-binding protein zurA [K09817; EC 7.2.2.20]
* MC28_2775: BioY [K03523]
* MC28_4186: bioY family protein [K03523]
* MC28_1845: Cobalt transport protein [K16785]
* MC28_4853: Cobalt transport protein [K16785]
* MC28_2448: Cobalt transport protein [K16785]
* ecfA1 (MC28_4851): Cobalt import ATP-binding protein cbiO 1 [K16786; EC 7.-.-.-]
* ecfA2 (MC28_4852): cobalt transporter ATP-binding subunit [K16787; EC 7.-.-.-]
* MC28_2159: sugar-binding protein [K10555]
* MC28_2162: Monosaccharide-transporting ATPase [K10556]
* MC28_2163: ABC transporter [K10558]
* MC28_2379: ABC transporter, permease [K09813]
* MC28_2378: ABC transporter ATP-binding protein [K09814; EC 7.6.2.-]
* MC28_4986: Bacitracin transport permease protein BCRB [K19310]
* MC28_4987: ABC transporter-related protein [K19309]
* MC28_G164: Platelet-activating factor acetylhydrolase plasma/intracellular isoform II [K11632]
* MC28_4108: Efflux ABC transporter, permease protein [K11632]
* MC28_4115: Efflux ABC transporter, permease protein [K11632]
* MC28_4109: Efflux ABC transporter, ATP-binding protein [K11631]
* MC28_4116: ABC transporter ATP-binding protein [K11631]
* MC28_G165: Efflux ABC transporter, ATP-binding protein [K11631]
* MC28_4416: Cell division ABC transporter, permease protein FtsX [K09811]
* MC28_4417: FtsE [K09812]
* MC28_3372: Acetoin transport permease protein [K16919]
* MC28_3370: ABC transporter, ATP-binding protein [K16921]
* MC28_0129: ABC transporter [K18889]
* MC28_2824: ABC transporter related protein [K18889]
* MC28_0130: ABC transporter [K18890]
* MC28_2823: ABC-type multidrug protein lipid transport system ATPase component [K18890]
* MC28_C085: lactococcin-G-processing and transport ATP-binding protein LagD [K20344]
* MC28_1799: Nucleotide-binding protein expZ [K18231]
* MC28_4411: Macrolide efflux pump [K18231]
